Pathway: Cobalamin transport and metabolism - Streptomyces malaysiensis subsp. malaysiensis DSM 4137
KEGG pathway smal04980
Organism: Streptomyces malaysiensis subsp. malaysiensis DSM 4137 (Prokaryotes > Bacteria > Actinomycetota > Streptomyces)
Projected from a reference pathway through KEGG orthologs, so not all of it need apply to this organism.
Class: Organismal Systems > Digestive system

## Interactions and regulation (reference wiring, genes placed by orthology)
  SMALA_1324 [MMAB]/SMALA_5324 [MMAB] activates Cob(II)alamin by binding.
  Cobamide coenzyme activates SMALA_7091 [MUT]/SMALA_7092 [MUT].
  Cobamide coenzyme binds SMALA_5346 [MMAA]/SMALA_1327 [MMAA]/SMALA_7093 [MMAA].
  SMALA_5346 [MMAA]/SMALA_1327 [MMAA]/SMALA_7093 [MMAA] binds SMALA_7091 [MUT]/SMALA_7092 [MUT].

## Genes
  SMALA_1324: ATP:cob(I)alamin adenosyltransferase [K00798; EC 2.5.1.17]
  SMALA_5324: ATP:cob(I)alamin adenosyltransferase [K00798; EC 2.5.1.17]
  SMALA_5346: LAO/AO transport system ATPase [K07588; EC 3.6.5.-]
  SMALA_1327: LAO/AO transport system ATPase [K07588; EC 3.6.5.-]
  SMALA_7093: arginine/ornithine transport system ATPase [K07588; EC 3.6.5.-]
  SMALA_7091: methylmalonyl-CoA mutase, beta subunit [K01847; EC 5.4.99.2]
  SMALA_7092: methylmalonyl-CoA mutase large subunit [K01847; EC 5.4.99.2]
  SMALA_1444: 5-methyltetrahydrofolate:homocysteine S-methyltransferase [K00548; EC 2.1.1.13]
